JB_bin_30_pep (JianfengLiu1/Biohydrogen_GEMs_iMeta): NAD Metabolism
Organism: an organism or community that the file does not name
4 reactions and 2 genes.
The model file names no subsystems; reactions are grouped by the subsystem or pathway that their identifiers have in BiGG, VMH, KEGG or MetaCyc, so a group may be only a fragment of its pathway.

1. Nicotinamide ribonucleotide phosphohydrolase, EC 3.1.3.-, 3.1.3.5
   H2O + NMN => Phosphate + N Ribosylnicotinamide  (cytosol)
   Genes: JB_bin_30_GM000392

2. Purine nucleoside phosphorylase, EC 2.4.2.1
   Phosphate + N Ribosylnicotinamide <=> H+ + Nicotinamide + Alpha-D-Ribose 1-phosphate  (cytosol)
   Genes: JB_bin_30_GM000977

3. Nucleotide phosphatase, EC 2.4.2.1
   H+ + Nicotinate + Alpha-D-Ribose 1-phosphate => Nicotinate D-ribonucleoside + Phosphate  (cytosol)
   Genes: JB_bin_30_GM000977

4. 5'-nucleotidase, EC 3.1.3.-, 3.1.3.5
   H2O + Nicotinate D-ribonucleotide => Nicotinate D-ribonucleoside + Phosphate  (cytosol)
   Genes: JB_bin_30_GM000392

Genes: JB_bin_30_GM000392, JB_bin_30_GM000977